Vitamin B6 metabolism in Prevotella corporis
Subsystem of 28128.0 (lanl/friendlyNets), a genome-scale metabolic model of Prevotella corporis. It holds 3 reactions and 4 genes.
The model file names no subsystems; reactions are grouped by the subsystem or pathway that their identifiers have in BiGG, VMH, KEGG or MetaCyc, so a group may be only a fragment of its pathway.

1. NAD-dependent threonine 4-phosphate dehydrogenase (rxn03951_c0), EC 1.1.1.262
   4-(Phosphonooxy)-threonine + NAD <-> 2-Amino-3-oxo-4-phosphonooxybutyrate + NADH + H+  (cytosol)
   Genes: WP_060940739.1

2. Pyridoxal 5-phosphate synthase (rxn05144_c0)
   L-Glutamine + Glyceraldehyde3-phosphate + D-Ribulose5-phosphate -> Pyridoxal phosphate + 3 H2O + Phosphate + L-Glutamate + H+  (cytosol)
   Genes: WP_060941110.1 or WP_060941109.1

3. O-Phospho-4-hydroxy-L-threonine:2-oxoglutarate aminotransferase (rxn03445_c0), EC 2.6.1.52
   2-Oxoglutarate + 4-(Phosphonooxy)-threonine <-> 2-Oxo-3-hydroxy-4-phosphobutanoate + L-Glutamate  (cytosol)
   Genes: WP_025875500.1

Genes: WP_060940739.1, WP_060941110.1, WP_060941109.1, WP_025875500.1